De Novo Triacylglycerol Biosynthesis TG(a-21:0/a-21:0/a-21:0) (SMP0038344, PW039248)

Organism: Homo sapiens
Category: Metabolic

Description
A triglyceride (TG, triacylglycerol, TAG, or triacylglyceride) is an ester derived from glycerol and three fatty acids. Triglycerides are the main constituents of body fat in humans and other animals, as well as vegetable fat. They are also present in the blood to enable the bidirectional transference of adipose fat and blood glucose from the liver, and are a major component of human skin oils. (Wikipedia) De novo biosynthesis of triglycerides is also known as the phosphatidic acid pathway, and it is mainly associated with the liver and adipose tissue. All membrane-localized enzymes are coloured dark green in the image. First, dihydroxyacetone phosphate (or glycerone phosphate) from glycolysis is used by the cytosolic enzyme glycerol-3-phosphate dehydrogenase [NAD(+)] to synthesize sn-glycerol 3-phosphate. Second, the mitochondrial outer membrane enzyme glycerol-3-phosphate acyltransferase esterifies an acyl-group to the sn-1 position of sn-glycerol 3-phosphate to form 1-acyl-sn-glycerol 3-phosphate (lysophosphatidic acid or LPA). The next three steps are localized to the endoplasmic reticulum membrane. The enzyme 1-acyl-sn-glycerol-3-phosphate acyltransferase converts LPA into phosphatidic acid (1,2-diacyl-sn-glycerol 3-phosphate) by esterifying an acyl-group to the sn-2 position of the glycerol backbone. Next, magnesium-dependent phosphatidate phosphatase catalyzes the conversion of phosphatidic acid into diacylglycerol. Last, the enzyme diacylglycerol O-acyltransferase synthesizes triacylglycerol from diacylglycerol and a fatty acyl-CoA.

Proteins
Glycerol-3-phosphate acyltransferase 1, mitochondrial (GPAM, Q9HCL2); Glycerol-3-phosphate dehydrogenase [NAD(+)], cytoplasmic (GPD1, P21695); 1-acyl-sn-glycerol-3-phosphate acyltransferase alpha (AGPAT1, Q99943); Diacylglycerol O-acyltransferase 1 (DGAT1, O75907); Phosphatidate phosphatase LPIN1 (LPIN1, Q14693)

Metabolites
Anteisoheneicosanoyl-CoA; Coenzyme A; DG(a-21:0/a-21:0/0:0); Dihydroxyacetone phosphate; Glycerol 3-phosphate; Hydrogen Ion; LPA(a-21:0/0:0); NAD; NADH; PA(a-21:0/a-21:0); Phosphate; TG(a-21:0/a-21:0/a-21:0); Water

Reactions and transport
1. NADH + Dihydroxyacetone phosphate + Hydrogen Ion => NAD + Glycerol 3-phosphate; catalysed by Glycerol-3-phosphate dehydrogenase [NAD(+)], cytoplasmic (GPD1)
2. Anteisoheneicosanoyl-CoA + Glycerol 3-phosphate => Coenzyme A + LPA(a-21:0/0:0); catalysed by Glycerol-3-phosphate acyltransferase 1, mitochondrial (GPAM)
3. Anteisoheneicosanoyl-CoA + LPA(a-21:0/0:0) => Coenzyme A + PA(a-21:0/a-21:0); catalysed by 1-acyl-sn-glycerol-3-phosphate acyltransferase alpha (AGPAT1)
4. Water + PA(a-21:0/a-21:0) => DG(a-21:0/a-21:0/0:0) + Phosphate; catalysed by Phosphatidate phosphatase LPIN1 (LPIN1)
5. Anteisoheneicosanoyl-CoA + DG(a-21:0/a-21:0/0:0) => Coenzyme A + TG(a-21:0/a-21:0/a-21:0); catalysed by Diacylglycerol O-acyltransferase 1 (DGAT1)

Linked pathways
Glycolysis via Dihydroxyacetone phosphate

References
PMID 18238778, PMID 21873652, PMID 16214399, PMID 8944226, PMID 24549054, PMID 7772607, PMID 14702039, PMID 17974005